D-erythronate degradation II in an organism or community that the file does not name
Subsystem of metaCycRxns (SysBioChalmers/RAVEN), a genome-scale metabolic model of an organism or community that the file does not name. It holds 4 reactions.

- (2R,3R)-2,3,4-trihydroxybutanoate + NAD → (3R)-3,4-dihydroxy-2-oxobutanoate + NADH + H+. RXN-18591 (EC 1.1.1.410), no gene assigned.
- (3R)-3,4-dihydroxy-2-oxobutanoate ⇌ (2R)-2,4-dihydroxy-3-oxobutanoate. RXN-18593 (EC 5.3.1.35), no gene assigned.
- ATP + (2R)-2,4-dihydroxy-3-oxobutanoate → ADP + (2R)-2-hydroxy-3-oxo-4-(phosphonatooxy)butanoate + H+. RXN-18594 (EC 2.7.1.217), no gene assigned.
- (2R)-2-hydroxy-3-oxo-4-(phosphonatooxy)butanoate + H+ → CO2 + Glycerone-phosphate. RXN-18589 (EC 4.1.1.104), no gene assigned.